SRR9274695.asm1 (Gibbons-Lab/2021_microbiome_course_data): Lipid Metabolism
Organism: an organism or community that the file does not name
11 reactions and 8 genes.
The model file names no subsystems; reactions are grouped by the subsystem or pathway that their identifiers have in BiGG, VMH, KEGG or MetaCyc, so a group may be only a fragment of its pathway.

reaction | equation | compartment | EC | gene rule | PMID
3-Methyl-2-oxopentanoate:lipoamide oxidoreductase(decarboxylating and acceptor-2-methylpropanoylating) | (S)-3-Methyl-2-oxopentanoate + H+ + Lipoamide -> S-(2-Methylbutanoyl)-dihydrolipoamide + CO2 | cytosol | 1.2.4.4 | k141_381_13 | -
S-2-methylbutanoyl-CoA enzyme N6-dihydrolipoyllysine | S-(2-Methylbutanoyl)-dihydrolipoamide + Coenzyme A <-> 2-Methylbutanoyl-CoA + Dihydrolipoamide | cytosol | - | k141_381_12 | -
2-methylpropanoyl-CoA enzyme N6-dihydrolipoyllysine | Dihydrolipoamide + Isobutyryl-CoA <-> S-(2-Methylpropanoyl)-dihydrolipoamide + Coenzyme A + H+ | cytosol | - | k141_381_12 | -
Alkaline phosphatase | Dihydroxyacetone phosphate + H2O -> Dihydroxyacetone + Phosphate | cytosol | - | k141_22_27 | -
BKDA2 | 3-Methyl-2-oxobutanoate + Lipoamide -> S-(2-Methylpropanoyl)-dihydrolipoamide + CO2 | cytosol | - | k141_381_13 | -
Glycerate kinase | ATP + (R)-Glycerate -> 3-Phospho-D-glycerate + ADP + H+ | cytosol | - | k141_298_157 | -
Glycerophosphodiester phosphodiesterase (Glycerophosphocholine) | Sn-Glycero-3-phosphocholine + H2O -> Choline + Glycerol 3-phosphate + H+ | extracellular space | - | k141_119_21 or k141_165_151 or k141_55_39 | -
Glycerophosphodiester phosphodiesterase (Glycerophosphoethanolamine) | Glycerophosphoglycerol + H2O -> Glycerol 3-phosphate + Glycerol + H+ | extracellular space | - | k141_119_21 or k141_165_151 or k141_55_39 | -
Glycerophosphodiester phosphodiesterase (Glycerophosphoserine) | Glycerophosphoserine + H2O -> Glycerol 3-phosphate + H+ + L-Serine | extracellular space | - | k141_119_21 or k141_165_151 or k141_55_39 | -
Glycerophosphodiester phosphodiesterase (Glycerophosphoglycerol) | Glycerophosphoglycerol [extracellular space] + H2O [cytosol] -> Glycerol 3-phosphate [cytosol] + Glycerol [cytosol] + H+ [cytosol] | several | - | k141_119_21 or k141_165_151 or k141_55_39 | -
NAD diphosphatase, peroxisomal | H2O + Nicotinamide adenine dinucleotide <-> AMP + NMN + 2 H+ | cytosol | - | k141_172_2 | -